One subsystem of 1950397.0 (lanl/friendlyNets), a genome-scale metabolic model of Bacteroidales bacterium UBA1219: 6 reactions and 6 genes.
The model file names no subsystems; reactions are grouped by the subsystem or pathway that their identifiers have in BiGG, VMH, KEGG or MetaCyc, so a group may be only a fragment of its pathway.

- (R)-3-Hydroxybutanoyl-CoA <-> Crotonyl-CoA + H2O in the cytosol. (3R)-3-Hydroxybutanoyl-CoA hydro-lyase (EC 4.2.1.55), encoded by MDA3821768.1.
- Hydroxypyruvate <-> Tartronate semialdehyde in the cytosol. hydroxypyruvate aldose-ketose-isomerase (EC 5.3.1.22), encoded by MDA3821048.1.
- 2 H2O + O2 -> 2 H2O2 in the cytosol. hydrogen-peroxide:hydrogen-peroxide oxidoreductase (EC 1.11.1.21, 1.11.1.6), encoded by MDA3822218.1.
- 4-Hydroxy-2-oxoglutarate <-> Pyruvate + Glyoxalate in the cytosol. 4-hydroxy-2-oxoglutarate glyoxylate-lyase (pyruvate-forming) (EC 4.1.3.16, 4.1.3.42), encoded by MDA3822013.1 and MDA3822013.1.
- NAD + Formate -> NADH + CO2 in the cytosol. Formate:NAD+ oxidoreductase (EC 1.17.1.9, 1.2.1.2), encoded by MDA3821854.1.
- 2-Phosphoglycolate + H2O -> Glycolate + Phosphate in the cytosol. 2-Phosphoglycolate phosphohydrolase (EC 3.1.3.18), encoded by MDA3822177.1.

Genes: MDA3821768.1, MDA3821048.1, MDA3822218.1, MDA3822013.1, MDA3821854.1, MDA3822177.1

Subsystem: Glyoxylate and dicarboxylate metabolism